One subsystem of AGORA2 Clostridium botulinum Ba4 str 657, a genome-scale metabolic model of Clostridium botulinum Ba4 str 657, version 2.01: 12 reactions and 13 genes.

- 3-hydroxy-L-kynurenine + H+ -> 3-Hydroxykynurenamine + CO2 in the cytosol. 3-Hydroxykynurenamine Decarboxy-Lyase (EC 1.1.1.59), encoded by WP_003361123.1.
- (5-hydroxyindol-3-yl)acetaldehyde + H2O + O2 -> 5-Hydroxyindoleacetate + Hydrogen peroxide + H+ in the cytosol. 5-Hydroxyindoleacetaldehyde:Oxygen Oxidoreductase (EC 1.2.3.1), encoded by WP_004442496.1.
- 2 Acetyl-CoA <-> Acetoacetyl-CoA + CoA in the cytosol. Acetyl Coenzyme A C-Acetyltransferase (EC 2.3.1.9), encoded by WP_003361627.1 or CLJ_RS18145.
- 2-aminomuconate(2-) + H2O + H+ + NADPH -> 2-oxoadipate(2-) + NADP+ + Ammonium in the cytosol. 2-Aminomuconate Reductase (EC 1.5.1.-), encoded by WP_003362557.1.
- 5-(beta-Formylethyl)-4,6-dihydroxypicolinate + H2O + NADP+ <-> 5-(beta-Carboxyethyl)-4,6-dihydroxypicolinate + 2 H+ + NADPH in the cytosol. 5-(2-Formylethyl)-4,6-dihydroxypicolinate: NADP+ Oxidoreductase, encoded by WP_003357473.1 or CLJ_RS17905.
- 5-(beta-Formylethyl)-4,6-dihydroxypicolinate + H2O + NAD+ <-> 5-(beta-Carboxyethyl)-4,6-dihydroxypicolinate + 2 H+ + NADH in the cytosol. 5-(2-Formylethyl)-4,6-dihydroxypicolinate: NAD+ Oxidoreductase, encoded by CLJ_RS17905 or WP_003357473.1.
- 3-hydroxyanthranilate <-> 2-Aminophenol + CO2 in the cytosol. 3-Hydroxyanthranilate carboxylyase, encoded by WP_003361123.1.
- 3-Hydroxy-L-glutamate + H+ <-> 4-Amino-3-hydroxybutanoate + CO2 in the cytosol. 3-Hydroxy-L-glutamate 1-carboxy-lyase, encoded by CLJ_RS05835 or WP_012720917.1.
- C-(3-Indolyl)-glycerol 3-phosphate <-> Glyceraldehyde 3-phosphate + Indole in the cytosol. (1S,2R)-1-C-(indol-3-yl)glycerol 3-phosphate (EC 4.2.1.20), encoded by WP_003362467.1 or CLJ_RS06160.
- Indole + L-serine -> H2O + L-tryptophan in the cytosol. tryptophan synthase (indole) (EC 4.2.1.122, 4.2.1.20), encoded by WP_003362467.1 or CLJ_RS06160.
- H+ + L-tryptophan -> CO2 + Tryptamine in the cytosol. L-Tryptophan Decarboxy-Lyase (EC 4.1.1.28), encoded by CLJ_RS02820.
- O2 + L-tryptophan -> CO2 + H2O + Indole-3-acetamide in the cytosol. Tryptophan 2-monooxygenase (EC 1.13.12.3), encoded by CLJ_RS07465.

Subsystem: Tryptophan metabolism